AGORA 1.03 Eubacterium eligens ATCC 27750: Alanine and aspartate metabolism
Organism: Eubacterium eligens ATCC 27750
8 reactions and 13 genes.

- L-alanine <=> D-alanine in the cytosol. Alanine Racemase (EC 5.1.1.1), encoded by 515620.4.peg.2283.
- 2 D-alanine + ATP => ADP + D-Alanyl-D-alanine + H+ + phosphate in the cytosol. D-alanine--D-alanine ligase (EC 6.3.2.4), encoded by unknown gene.
- N(omega)-(L-Arginino)succinate <=> L-argininium(1+) + Fumarate in the cytosol. Argininosuccinate Lyase (EC 4.3.2.1), encoded by 515620.4.peg.1144.
- L-aspartate(1-) + ATP + L-citrulline <=> AMP + N(omega)-(L-Arginino)succinate + H+ + Diphosphate in the cytosol. argininosuccinate synthase, reversible, encoded by 515620.4.peg.546.
- L-aspartate(1-) + ATP + L-glutamine + H2O => AMP + L-asparagine + L-glutamate(1-) + H+ + Diphosphate in the cytosol. Asparagine Synthase (Glutamine-Hydrolysing) (EC 6.3.5.4), encoded by 515620.4.peg.1204.
- L-asparagine + H2O => L-aspartate(1-) + Ammonium in the cytosol. L-Asparagine Amidohydrolase / Cyanoamino Acid Metabolism / Nitrogen Metabolism Ec:3.5.1.1 Ec:3.5.1.38, encoded by 515620.4.peg.2262.
- L-aspartate(1-) => Fumarate + Ammonium in the cytosol. L-aspartase (EC 4.3.1.1), encoded by 515620.4.peg.355.
- 2-Oxoglutarate + L-aspartate(1-) <=> L-glutamate(1-) + Oxaloacetate in the cytosol. Aspartate Transaminase (EC 2.6.1.1), encoded by 515620.4.peg.102 or 515620.4.peg.1181 or 515620.4.peg.166 or 515620.4.peg.1743 or 515620.4.peg.2056 or 515620.4.peg.2491 or 515620.4.peg.582.